AGORA2 Staphylococcus epidermidis 528m: Phenylalanine metabolism
Organism: Staphylococcus epidermidis 528m
11 reactions and 14 genes.

1. 3-deoxy-D-arabino-heptulosonate 7-phosphate synthetase (DDPA), EC 4.1.2.15
   D-Erythrose 4-phosphate + Water + Phosphoenolpyruvate => 2-Dehydro-3-deoxy-D-arabino-heptonate 7-phosphate + hydrogenphosphate  (cytosol)
   Genes: unknown gene and H701_RS09760 and unknown gene

2. 3-dehydroquinate synthase (DHQS), EC 4.2.3.4
   2-Dehydro-3-deoxy-D-arabino-heptonate 7-phosphate => 3-Dehydroquinate + hydrogenphosphate  (cytosol)
   Genes: H701_RS06765

3. 3-dehydroquinate dehydratase, irreversible (DHQTi), EC 4.2.1.10
   3-Dehydroquinate => 3-Dehydroshikimate + Water  (cytosol)
   Genes: H701_RS03605

4. shikimate dehydrogenase (SHK3Dr), EC 1.1.1.25
   3-Dehydroshikimate + proton + Nicotinamide adenine dinucleotide phosphate - reduced <=> Nicotinamide adenine dinucleotide phosphate + Shikimate  (cytosol)
   Genes: H701_RS11745

5. shikimate kinase (SHKK), EC 2.7.1.71
   ATP + Shikimate => ADP + proton + Shikimate 5-phosphate  (cytosol)
   Genes: 1294272.3.1230_1.peg

6. 3-phosphoshikimate 1-carboxyvinyltransferase (PSCVT), EC 2.5.1.19
   Phosphoenolpyruvate + Shikimate 5-phosphate <=> 5-O-(1-Carboxyvinyl)-3-phosphoshikimate + hydrogenphosphate  (cytosol)
   Genes: 1294272.3.1431.peg or 1294272.3.1432.peg

7. chorismate synthase (CHORS), EC 4.2.3.5
   5-O-(1-Carboxyvinyl)-3-phosphoshikimate => chorismate + hydrogenphosphate  (cytosol)
   Genes: 1294272.3.1428_9.peg or 1294272.3.1429_9.peg

8. chorismate mutase (CHORM), EC 5.4.99.5
   chorismate => Prephenate  (cytosol)
   Genes: 1294272.3.2057_10.peg

9. L-arogenate:2-oxoglutarate aminotransferase (LARGNAT), EC 2.6.1.57
   L-Arogenate + Oxaloacetate <=> L-aspartate + Prephenate  (cytosol)
   Genes: 1294272.3.541_21.peg or 1294272.3.979_17_20.peg or 1294272.3.979_17_20.peg

10. prephenate dehydratase (PPNDH), EC 4.2.1.51
   proton + Prephenate => Carbon dioxide + Water + keto-phenylpyruvate  (cytosol)
   Genes: 1294272.3.570_13.peg or 1294272.3.571_13.peg

11. Phenylalanine Transaminase (PHETA1), EC 2.6.1.1, 2.6.1.42, 2.6.1.5, 2.6.1.57, 2.6.1.58, 2.6.1.9
   2-Oxoglutarate + L-phenylalanine <=> L-glutamate + keto-phenylpyruvate  (cytosol)
   Genes: 1294272.3.541_21.peg or 1294272.3.979_17_20.peg or 1294272.3.979_17_20.peg

Genes: 1294272.3.2057_10.peg, 1294272.3.1428_9.peg, 1294272.3.1429_9.peg, H701_RS09760, H701_RS06765, H701_RS03605, 1294272.3.541_21.peg, 1294272.3.979_17_20.peg, 1294272.3.570_13.peg, 1294272.3.571_13.peg, 1294272.3.1431.peg, 1294272.3.1432.peg, H701_RS11745, 1294272.3.1230_1.peg